Organism: Mus musculus
Category: Metabolic

Summary:
A triglyceride (TG, triacylglycerol, TAG, or triacylglyceride) is an ester derived from glycerol and three fatty acids. Triglycerides are the main constituents of body fat in humans and other animals, as well as vegetable fat. They are also present in the blood to enable the bidirectional transference of adipose fat and blood glucose from the liver, and are a major component of human skin oils (Wikipedia). De novo biosynthesis of triglycerides is also known as the phosphatidic acid pathway, and it is mainly associated with the liver and adipose tissue. All membrane-localized enzymes are coloured dark green in the image. First, dihydroxyacetone phosphate (or glycerone phosphate) from glycolysis is used by the cytosolic enzyme glycerol-3-phosphate dehydrogenase [NAD(+)] to synthesize sn-glycerol 3-phosphate. Second, the mitochondrial outer membrane enzyme glycerol-3-phosphate acyltransferase esterifies an acyl-group to the sn-1 position of sn-glycerol 3-phosphate to form 1-acyl-sn-glycerol 3-phosphate (lysophosphatidic acid or LPA). The next three steps are localized to the endoplasmic reticulum membrane. The enzyme 1-acyl-sn-glycerol-3-phosphate acyltransferase converts LPA into phosphatidic acid (1,2-diacyl-sn-glycerol 3-phosphate) by esterifying an acyl-group to the sn-2 position of the glycerol backbone. Next, magnesium-dependent phosphatidate phosphatase catalyzes the conversion of phosphatidic acid into diacylglycerol. Last, the enzyme diacylglycerol O-acyltransferase synthesizes triacylglycerol from diacylglycerol and a fatty acyl-CoA.

Reactions:
1. NADH + Dihydroxyacetone phosphate + Hydrogen Ion => NAD + Glycerol 3-phosphate; enzyme: Glycerol-3-phosphate dehydrogenase [NAD(+)], cytoplasmic (Gpd1)
2. Tetradecanoyl-CoA + Glycerol 3-phosphate => Coenzyme A + LPA(14:0/0:0); enzyme: Glycerol-3-phosphate acyltransferase 1, mitochondrial (Gpam)
3. Transport: LPA(14:0/0:0) [Mitochondrial Outer Membrane] => LPA(14:0/0:0) [Endoplasmic Reticulum Membrane]
4. Palmityl-CoA + LPA(14:0/0:0) => Coenzyme A + PA(14:0/16:0); enzyme: 1-acyl-sn-glycerol-3-phosphate acyltransferase beta (Agpat2)
5. Water + PA(14:0/16:0) => DG(14:0/16:0/0:0) + Phosphate; enzyme: Phosphatidate phosphatase LPIN1 (Lpin1)
6. DG(14:0/16:0/0:0) + cis-Vaccenoyl-CoA => Coenzyme A + TG(14:0/16:0/18:1(11Z)); enzyme: Diacylglycerol O-acyltransferase 1 (Dgat1)

Linked pathways:
Glycolysis via Dihydroxyacetone phosphate

Proteins:
Diacylglycerol O-acyltransferase 1 (Dgat1, Q9Z2A7); Glycerol-3-phosphate acyltransferase 1, mitochondrial (Gpam, Q61586); Phosphatidate phosphatase LPIN1 (Lpin1, Q91ZP3); 1-acyl-sn-glycerol-3-phosphate acyltransferase beta (Agpat2, Q8K3K7); Glycerol-3-phosphate dehydrogenase [NAD(+)], cytoplasmic (Gpd1, P13707)

Metabolites:
Coenzyme A; DG(14:0/16:0/0:0); Dihydroxyacetone phosphate; Glycerol 3-phosphate; Hydrogen Ion; LPA(14:0/0:0); NAD; NADH; PA(14:0/16:0); Palmityl-CoA; Phosphate; TG(14:0/16:0/18:1(11Z)); Tetradecanoyl-CoA; Water; cis-Vaccenoyl-CoA

Pathway: De Novo Triacylglycerol Biosynthesis TG(14:0/16:0/18:1(11Z)) (SMP0063987, PW064997)